C4GEM_v3 (hageman/DigiGEM): Nitrate assimilation (NO3)
Organism: an organism or community that the file does not name
1 reaction.

Boundary reactions, cytosol, both ways: Nitrate.